A KEGG organism pathway
Organism: Vibrio nigripulchritudo (Prokaryotes > Bacteria > other Gammaproteobacteria > Vibrio)
Genes are placed on KEGG's reference pathway by orthology. The organism may not use every step.

[Reaction sequence 1]
(1) D-Fructose 6-phosphate => D-Glucosamine 6-phosphate. L-Glutamine + D-Fructose 6-phosphate <=> L-Glutamate + D-Glucosamine 6-phosphate (R00768, EC 2.6.1.16). Catalysed by glutamine---fructose-6-phosphate transaminase (isomerizing): glmS (VIBNI_A2882).
(2) D-Glucosamine 6-phosphate => alpha-D-Glucosamine 1-phosphate. alpha-D-Glucosamine 1-phosphate <=> D-Glucosamine 6-phosphate (R02060, EC 5.4.2.10). Catalysed by phosphoglucosamine mutase: glmM (VIBNI_A2801).
(3) alpha-D-Glucosamine 1-phosphate => N-Acetyl-alpha-D-glucosamine 1-phosphate. Acetyl-CoA + alpha-D-Glucosamine 1-phosphate <=> CoA + N-Acetyl-alpha-D-glucosamine 1-phosphate (R05332, EC 2.3.1.157). Catalysed by bifunctional UDP-N-acetylglucosamine pyrophosphorylase / glucosamine-1-phosphate N-acetyltransferase: glmU (VIBNI_A3859).
(4) N-Acetyl-alpha-D-glucosamine 1-phosphate => UDP-N-acetyl-alpha-D-glucosamine. UTP + N-Acetyl-alpha-D-glucosamine 1-phosphate <=> Diphosphate + UDP-N-acetyl-alpha-D-glucosamine (R00416, EC 2.7.7.23). Catalysed by bifunctional UDP-N-acetylglucosamine pyrophosphorylase / glucosamine-1-phosphate N-acetyltransferase: glmU.
(5) UDP-N-acetyl-alpha-D-glucosamine => UDP-N-acetyl-3-(1-carboxyvinyl)-D-glucosamine. Phosphoenolpyruvate + UDP-N-acetyl-alpha-D-glucosamine <=> UDP-N-acetyl-3-(1-carboxyvinyl)-D-glucosamine + Orthophosphate (R00660, EC 2.5.1.7). Catalysed by UDP-N-acetylglucosamine 1-carboxyvinyltransferase: murA (VIBNI_A2964), murA (VIBNI_A3663).
(6) UDP-N-acetyl-3-(1-carboxyvinyl)-D-glucosamine => UDP-N-acetylmuramate. UDP-N-acetylmuramate + NAD+ <=> UDP-N-acetyl-3-(1-carboxyvinyl)-D-glucosamine + NADH + H+ (R03191, EC 1.3.1.98). Catalysed by UDP-N-acetylmuramate dehydrogenase: murB (VIBNI_A3337). Alternatively: UDP-N-acetylmuramate + NADP+ <=> UDP-N-acetyl-3-(1-carboxyvinyl)-D-glucosamine + NADPH + H+ (R03192, EC 1.3.1.98). Catalysed by UDP-N-acetylmuramate dehydrogenase: murB.

[Reaction sequence 2]
(1) Sedoheptulose 7-phosphate <=> D-glycero-beta-D-manno-Heptose 7-phosphate (R05645, EC 5.3.1.28). Catalysed by D-sedoheptulose 7-phosphate isomerase: gmhA (VIBNI_A2473).
(2) D-glycero-beta-D-manno-Heptose 7-phosphate => D-glycero-beta-D-manno-Heptose 1,7-bisphosphate. ATP + D-glycero-beta-D-manno-Heptose 7-phosphate <=> ADP + D-glycero-beta-D-manno-Heptose 1,7-bisphosphate (R05646, EC 2.7.1.167). Catalysed by D-beta-D-heptose 7-phosphate kinase / D-beta-D-heptose 1-phosphate adenosyltransferase: hldE (VIBNI_A0195).
(3) D-glycero-beta-D-manno-Heptose 1,7-bisphosphate => D-glycero-beta-D-manno-Heptose 1-phosphate. D-glycero-beta-D-manno-Heptose 1,7-bisphosphate + H2O <=> D-glycero-beta-D-manno-Heptose 1-phosphate + Orthophosphate (R05647, EC 3.1.3.82). Catalysed by D-glycero-D-manno-heptose 1,7-bisphosphate phosphatase: gmhB (VIBNI_A2731).
(4) D-glycero-beta-D-manno-Heptose 1-phosphate => ADP-D-glycero-beta-D-manno-heptose. ATP + D-glycero-beta-D-manno-Heptose 1-phosphate <=> Diphosphate + ADP-D-glycero-beta-D-manno-heptose (R05644, EC 2.7.7.70). Catalysed by D-beta-D-heptose 7-phosphate kinase / D-beta-D-heptose 1-phosphate adenosyltransferase: hldE.
(5) ADP-D-glycero-beta-D-manno-heptose <=> ADP-L-glycero-beta-D-manno-heptose (R05176, EC 5.1.3.20). Catalysed by ADP-L-glycero-D-manno-heptose 6-epimerase: hldD (VIBNI_A3684).

[Reaction sequence 3]
(1) D-Ribulose 5-phosphate => D-Arabinose 5-phosphate. D-Arabinose 5-phosphate <=> D-Ribulose 5-phosphate (R01530, EC 5.3.1.13). Catalysed by arabinose-5-phosphate isomerase: kdsD (VIBNI_A2956).
(2) D-Arabinose 5-phosphate => 3-Deoxy-D-manno-octulosonate 8-phosphate. 3-Deoxy-D-manno-octulosonate 8-phosphate + Orthophosphate <=> Phosphoenolpyruvate + D-Arabinose 5-phosphate + H2O (R03254, EC 2.5.1.55). Catalysed by 2-dehydro-3-deoxyphosphooctonate aldolase (KDO 8-P synthase): kdsA (VIBNI_A2676).
(3) 3-Deoxy-D-manno-octulosonate 8-phosphate => 3-Deoxy-D-manno-octulosonate. 3-Deoxy-D-manno-octulosonate 8-phosphate + H2O <=> 3-Deoxy-D-manno-octulosonate + Orthophosphate (R03350, EC 3.1.3.45). Catalysed by 3-deoxy-D-manno-octulosonate 8-phosphate phosphatase (KDO 8-P phosphatase): kdsC (VIBNI_A2955).
(4) 3-Deoxy-D-manno-octulosonate => CMP-3-deoxy-D-manno-octulosonate. CTP + 3-Deoxy-D-manno-octulosonate <=> Diphosphate + CMP-3-deoxy-D-manno-octulosonate (R03351, EC 2.7.7.38). Catalysed by 3-deoxy-manno-octulosonate cytidylyltransferase (CMP-KDO synthetase): kdsB (VIBNI_A1081).

[Reaction sequence 4]
(1) D-Glucose 1-phosphate => dTDP-glucose. dTTP + D-Glucose 1-phosphate <=> Diphosphate + dTDP-glucose (R02328, EC 2.7.7.24). Catalysed by glucose-1-phosphate thymidylyltransferase: rmlA (VIBNI_A3645).
(2) dTDP-glucose => dTDP-4-oxo-6-deoxy-D-glucose. dTDP-glucose <=> dTDP-4-oxo-6-deoxy-D-glucose + H2O (R06513, EC 4.2.1.46). Catalysed by dTDP-glucose 4,6-dehydratase: rffG (VIBNI_A3646).
(3) dTDP-4-oxo-6-deoxy-D-glucose <=> dTDP-4-dehydro-beta-L-rhamnose (R06514, EC 5.1.3.13). Catalysed by dTDP-4-dehydrorhamnose 3,5-epimerase: rfbC (VIBNI_A3643).
(4) dTDP-4-dehydro-beta-L-rhamnose => dTDP-L-rhamnose. dTDP-L-rhamnose + NADP+ <=> dTDP-4-dehydro-beta-L-rhamnose + NADPH + H+ (R02777, EC 1.1.1.133). Catalysed by dTDP-4-dehydrorhamnose reductase: rmlD (VIBNI_A3644).

[Reaction sequence 5]
(1) alpha-D-Glucose => alpha-D-Glucose 6-phosphate. ATP + alpha-D-Glucose <=> ADP + alpha-D-Glucose 6-phosphate (R01786, EC 2.7.1.2). Catalysed by glucokinase: VIBNI_B0527.
(2) alpha-D-Glucose 6-phosphate => D-Glucose 1-phosphate. D-Glucose 1-phosphate <=> alpha-D-Glucose 6-phosphate (R00959, EC 5.4.2.2). Catalysed by phosphoglucomutase: pgm (VIBNI_A2572).
(3) D-Glucose 1-phosphate => UDP-glucose. UTP + D-Glucose 1-phosphate <=> Diphosphate + UDP-glucose (R00289, EC 2.7.7.9). Catalysed by UTP--glucose-1-phosphate uridylyltransferase: gtaB (VIBNI_A3031), gtaB (VIBNI_B1601).

[Reaction sequence 6]
(1) UDP-N-acetyl-alpha-D-glucosamine => UDP-2-acetamido-4-dehydro-2,6-dideoxyglucose. UDP-N-acetyl-alpha-D-glucosamine <=> UDP-2-acetamido-4-dehydro-2,6-dideoxyglucose + H2O (R10266, EC 4.2.1.135). Catalysed by UDP-N-acetylglucosamine 4,6-dehydratase: VIBNI_A3653.
(2) UDP-2-acetamido-4-dehydro-2,6-dideoxyglucose => UDP-2-acetamido-2,6-dideoxy-alpha-D-glucose. UDP-2-acetamido-4-dehydro-2,6-dideoxyglucose + NADPH + H+ <=> UDP-2-acetamido-2,6-dideoxy-alpha-D-glucose + NADP+ (R12556, EC 1.1.1.426). Catalysed by UDP-N-acetyl-alpha-D-quinovosamine dehydrogenase: galE (VIBNI_A3635), galE (VIBNI_A3655). Alternatively: UDP-2-acetamido-4-dehydro-2,6-dideoxyglucose + NADH + H+ <=> UDP-2-acetamido-2,6-dideoxy-alpha-D-glucose + NAD+ (R12760, EC 1.1.1.426). Catalysed by UDP-N-acetyl-alpha-D-quinovosamine dehydrogenase: galE.

[Reaction sequence 7]
(1) alpha-D-Galactose => alpha-D-Galactose 1-phosphate. ATP + alpha-D-Galactose <=> ADP + alpha-D-Galactose 1-phosphate (R01092, EC 2.7.1.6). Catalysed by galactokinase: galK (VIBNI_B1378).
(2) alpha-D-Galactose 1-phosphate => UDP-alpha-D-galactose. UDP-glucose + alpha-D-Galactose 1-phosphate <=> D-Glucose 1-phosphate + UDP-alpha-D-galactose (R00955, EC 2.7.7.12). Catalysed by UDPglucose--hexose-1-phosphate uridylyltransferase: galT (VIBNI_B0649), galT (VIBNI_B1379).

[Reaction sequence 8]
(1) UDP-glucose => UDP-glucuronate. UDP-glucose + H2O + 2 NAD+ <=> UDP-glucuronate + 2 NADH + 2 H+ (R00286, EC 1.1.1.22). Catalysed by UDPglucose 6-dehydrogenase: ugd (VIBNI_A3633), ugd (VIBNI_A3652).
(2) UDP-glucuronate <=> UDP-D-galacturonate (R01385, EC 5.1.3.6). Catalysed by UDP-glucuronate 4-epimerase: lspL (VIBNI_A3651).

[Reaction sequence 9 (genes listed for only part of it)]
(1) Sedoheptulose 7-phosphate <=> D-glycero-alpha-D-manno-Heptose 7-phosphate (R09769, EC 5.3.1.28). Catalysed by D-sedoheptulose 7-phosphate isomerase: gmhA.
(2) D-glycero-alpha-D-manno-Heptose 7-phosphate => D-glycero-alpha-D-manno-Heptose 1,7-bisphosphate. Reaction R09770. No gene is listed for this step.
(3) D-glycero-alpha-D-manno-Heptose 1,7-bisphosphate => D-glycero-alpha-D-manno-Heptose 1-phosphate. D-glycero-alpha-D-manno-Heptose 1,7-bisphosphate + H2O <=> D-glycero-alpha-D-manno-Heptose 1-phosphate + Orthophosphate (R09771, EC 3.1.3.83). Catalysed by D-glycero-D-manno-heptose 1,7-bisphosphate phosphatase: gmhB.
(4) D-glycero-alpha-D-manno-Heptose 1-phosphate => GDP-D-glycero-alpha-D-manno-heptose. Reaction R09772. No gene is listed for this step.

[Further reactions]
- D-Mannose 6-phosphate <=> D-Mannose 1-phosphate (R01818, EC 5.4.2.8). Catalysed by phosphomannomutase: VIBNI_B1658.
- 1,6-Anhydro-N-acetyl-beta-muramate => N-Acetylmuramic acid 6-phosphate. ATP + 1,6-Anhydro-N-acetyl-beta-muramate + H2O <=> ADP + N-Acetylmuramic acid 6-phosphate (R12755, EC 2.7.1.170). Catalysed by anhydro-N-acetylmuramic acid kinase: anmK (VIBNI_A0370).
- UDP-glucose <=> UDP-alpha-D-galactose (R00291, EC 5.1.3.2). Catalysed by UDP-glucose 4-epimerase: galE (VIBNI_B1126).
- D-Glucose 1-phosphate => ADP-glucose. ATP + D-Glucose 1-phosphate <=> Diphosphate + ADP-glucose (R00948, EC 2.7.7.27). Catalysed by glucose-1-phosphate adenylyltransferase: glgC (VIBNI_A2118).
- alpha-D-Glucose 6-phosphate <=> D-Fructose 6-phosphate (R13199, EC 5.3.1.9). Catalysed by glucose-6-phosphate isomerase: pgi (VIBNI_A3540).
- D-Fructose => D-Fructose 6-phosphate. ATP + D-Fructose <=> ADP + D-Fructose 6-phosphate (R00760, EC 2.7.1.4). Catalysed by fructokinase: scrK (VIBNI_B1118).

Name of this pathway: Biosynthesis of nucleotide sugars - Vibrio nigripulchritudo
KEGG pathway vni01250
Class: Pathway map

[Modules complete in this genome]
- CMP-KDO biosynthesis, ribulose-5P => CMP-KDO (M00063)
- ADP-LDmanHep biosynthesis, sedoheptulose-7P => ADP-LDmanHep (M00064)
- UDP-Glc biosynthesis, Glc => UDP-Glc (M00549)
- UDP-Gal biosynthesis, Gal => UDP-Gal (M00554)
- dTDP-L-Rha biosynthesis, Glc-1P => dTDP-L-Rha (M00793)
- UDP-GlcNAc biosynthesis, prokaryotes, Fru-6P => UDP-GlcNAc (M00909)
- UDP-MurNAc biosynthesis, Fru-6P => UDP-MurNAc (M00995)
- UDP-GlcA/GalA biosynthesis, UDP-Glc => UDP-GlcA => UDP-GalA (M00999)
- UDP-QuiNAc biosynthesis, UDP-GlcNAc => UDP-QuiNAc (M01009)
